Cardiolipin Biosynthesis CL(16:1(9Z)/22:5(7Z,10Z,13Z,16Z,19Z)/18:2(9Z,12Z)/18:2(9Z,12Z)) (SMP0069314, PW070327)

Organism: Mus musculus
Category: Metabolic

Summary
Cardiolipin (CL) is an important component of the inner mitochondrial membrane where it constitutes about 20% of the total lipid composition. It is essential for the optimal function of numerous enzymes that are involved in mitochondrial energy metabolism (Wikipedia). Cardiolipin biosynthesis occurs mainly in the mitochondria, but there also exists an alternative synthesis route for CDP-diacylglycerol that takes place in the endoplasmic reticulum. This second route may supplement this pathway. All membrane-localized enzymes are coloured dark green in the image. First, dihydroxyacetone phosphate (or glycerone phosphate) from glycolysis is used by the cytosolic enzyme glycerol-3-phosphate dehydrogenase [NAD(+)] to synthesize sn-glycerol 3-phosphate. Second, the mitochondrial outer membrane enzyme glycerol-3-phosphate acyltransferase esterifies an acyl-group to the sn-1 position of sn-glycerol 3-phosphate to form 1-acyl-sn-glycerol 3-phosphate (lysophosphatidic acid or LPA). Third, the enzyme 1-acyl-sn-glycerol-3-phosphate acyltransferase converts LPA into phosphatidic acid (PA or 1,2-diacyl-sn-glycerol 3-phosphate) by esterifying an acyl-group to the sn-2 position of the glycerol backbone. PA is then transferred to the inner mitochondrial membrane to continue cardiolipin synthesis. Fourth, magnesium-dependent phosphatidate cytidylyltransferase catalyzes the conversion of PA into CDP-diacylglycerol. Fifth, CDP-diacylglycerol--glycerol-3-phosphate 3-phosphatidyltransferase synthesizes phosphatidylglycerophosphate (PGP). Sixth, phosphatidylglycerophosphatase and protein-tyrosine phosphatase dephosphorylates PGP to form phosphatidylglycerol (PG). Last, cardiolipin synthase catalyzes the synthesis of cardiolipin by transferring a phosphatidyl group from a second CDP-diacylglycerol to PG. It requires a divalent metal cation cofactor.

Steps
1. NADH + Dihydroxyacetone phosphate + Hydrogen Ion => NAD + Glycerol 3-phosphate; catalyst: Glycerol-3-phosphate dehydrogenase [NAD(+)], cytoplasmic (Gpd1)
2. Palmitoleyl-CoA + Glycerol 3-phosphate => Coenzyme A + LPA(16:1(9Z)/0:0); catalyst: Glycerol-3-phosphate acyltransferase 1, mitochondrial (Gpam)
3. Clupanodonoyl-CoA + LPA(16:1(9Z)/0:0) => Coenzyme A + PA(16:1(9Z)/22:5(7Z,10Z,13Z,16Z,19Z)); catalyst: 1-acyl-sn-glycerol-3-phosphate acyltransferase epsilon (Agpat5)
4. Transport: PA(16:1(9Z)/22:5(7Z,10Z,13Z,16Z,19Z)) [Mitochondrial Outer Membrane] => PA(16:1(9Z)/22:5(7Z,10Z,13Z,16Z,19Z)) [Mitochondrial Inner Membrane]
5. PA(16:1(9Z)/22:5(7Z,10Z,13Z,16Z,19Z)) + Cytidine triphosphate => Pyrophosphate + CDP-DG(16:1(9Z)/22:5(7Z,10Z,13Z,16Z,19Z)); catalyst: Phosphatidate cytidylyltransferase 2 (Cds2); EC 2.7.7.41
6. Glycerol 3-phosphate + CDP-DG(16:1(9Z)/22:5(7Z,10Z,13Z,16Z,19Z)) => Cytidine monophosphate + PGP(16:1(9Z)/22:5(7Z,10Z,13Z,16Z,19Z)); catalyst: CDP-diacylglycerol--glycerol-3-phosphate 3-phosphatidyltransferase, mitochondrial (Pgs1); EC 2.7.8.5
7. PGP(16:1(9Z)/22:5(7Z,10Z,13Z,16Z,19Z)) + Water => PG(16:1(9Z)/22:5(7Z,10Z,13Z,16Z,19Z)) + Phosphate; catalyst: Phosphatidylglycerophosphatase and protein-tyrosine phosphatase 1 (Ptpmt1)
8. CDP-DG(18:2(9Z,12Z)/18:2(9Z,12Z)) + PG(16:1(9Z)/22:5(7Z,10Z,13Z,16Z,19Z)) => Cytidine monophosphate + CL(16:1(9Z)/22:5(7Z,10Z,13Z,16Z,19Z)/18:2(9Z,12Z)/18:2(9Z,12Z)); catalyst: Cardiolipin synthase (CMP-forming) (Crls1)

Linked pathways
Glycolysis via Dihydroxyacetone phosphate

Proteins
Glycerol-3-phosphate acyltransferase 1, mitochondrial (Gpam, Q61586); Phosphatidylglycerophosphatase and protein-tyrosine phosphatase 1 (Ptpmt1, Q66GT5); CDP-diacylglycerol--glycerol-3-phosphate 3-phosphatidyltransferase, mitochondrial (Pgs1, Q8BHF7); Phosphatidate cytidylyltransferase 2 (Cds2, Q99L43); 1-acyl-sn-glycerol-3-phosphate acyltransferase epsilon (Agpat5, Q9D1E8); Cardiolipin synthase (CMP-forming) (Crls1, Q80ZM8); Glycerol-3-phosphate dehydrogenase [NAD(+)], cytoplasmic (Gpd1, P13707)

Metabolites
CDP-DG(16:1(9Z)/22:5(7Z,10Z,13Z,16Z,19Z)); CDP-DG(18:2(9Z,12Z)/18:2(9Z,12Z)); CL(16:1(9Z)/22:5(7Z,10Z,13Z,16Z,19Z)/18:2(9Z,12Z)/18:2(9Z,12Z)); Clupanodonoyl-CoA; Coenzyme A; Cytidine monophosphate; Cytidine triphosphate; Dihydroxyacetone phosphate; Glycerol 3-phosphate; Hydrogen Ion; LPA(16:1(9Z)/0:0); NAD; NADH; PA(16:1(9Z)/22:5(7Z,10Z,13Z,16Z,19Z)); PG(16:1(9Z)/22:5(7Z,10Z,13Z,16Z,19Z)); PGP(16:1(9Z)/22:5(7Z,10Z,13Z,16Z,19Z)); Palmitoleyl-CoA; Phosphate; Pyrophosphate; Water